De Novo Triacylglycerol Biosynthesis TG(18:3(6Z,9Z,12Z)/20:3(5Z,8Z,11Z)/22:5(7Z,10Z,13Z,16Z,19Z)) (SMP0066975, PW067985)

Organism: Mus musculus
Category: Metabolic
Propagated by homology from PW025440

Steps:
1. NADH + Dihydroxyacetone phosphate + Hydrogen Ion => NAD + Glycerol 3-phosphate; enzyme: Glycerol-3-phosphate dehydrogenase [NAD(+)], cytoplasmic (Gpd1)
2. gamma-Linolenoyl-CoA + Glycerol 3-phosphate => Coenzyme A + LPA(18:3(6Z,9Z,12Z)/0:0); enzyme: Glycerol-3-phosphate acyltransferase 1, mitochondrial (Gpam)
3. Transport: LPA(18:3(6Z,9Z,12Z)/0:0) [Mitochondrial Outer Membrane] => LPA(18:3(6Z,9Z,12Z)/0:0) [Endoplasmic Reticulum Membrane]
4. LPA(18:3(6Z,9Z,12Z)/0:0) + Meadoyl-CoA => Coenzyme A + PA(18:3(6Z,9Z,12Z)/20:3(5Z,8Z,11Z)); enzyme: 1-acyl-sn-glycerol-3-phosphate acyltransferase beta (Agpat2)
5. Water + PA(18:3(6Z,9Z,12Z)/20:3(5Z,8Z,11Z)) => DG(18:3(6Z,9Z,12Z)/20:3(5Z,8Z,11Z)/0:0) + Phosphate; enzyme: Phosphatidate phosphatase LPIN1 (Lpin1)
6. Clupanodonoyl-CoA + DG(18:3(6Z,9Z,12Z)/20:3(5Z,8Z,11Z)/0:0) => Coenzyme A + TG(18:3(6Z,9Z,12Z)/20:3(5Z,8Z,11Z)/22:5(7Z,10Z,13Z,16Z,19Z)); enzyme: Diacylglycerol O-acyltransferase 1 (Dgat1)

Linked pathways:
Glycolysis via Dihydroxyacetone phosphate

Proteins:
Diacylglycerol O-acyltransferase 1 (Dgat1, Q9Z2A7); Glycerol-3-phosphate acyltransferase 1, mitochondrial (Gpam, Q61586); Phosphatidate phosphatase LPIN1 (Lpin1, Q91ZP3); 1-acyl-sn-glycerol-3-phosphate acyltransferase beta (Agpat2, Q8K3K7); Glycerol-3-phosphate dehydrogenase [NAD(+)], cytoplasmic (Gpd1, P13707)

Metabolites:
Clupanodonoyl-CoA; Coenzyme A; DG(18:3(6Z,9Z,12Z)/20:3(5Z,8Z,11Z)/0:0); Dihydroxyacetone phosphate; Glycerol 3-phosphate; Hydrogen Ion; LPA(18:3(6Z,9Z,12Z)/0:0); Meadoyl-CoA; NAD; NADH; PA(18:3(6Z,9Z,12Z)/20:3(5Z,8Z,11Z)); Phosphate; TG(18:3(6Z,9Z,12Z)/20:3(5Z,8Z,11Z)/22:5(7Z,10Z,13Z,16Z,19Z)); Water; gamma-Linolenoyl-CoA

Description:
A triglyceride (TG, triacylglycerol, TAG, or triacylglyceride) is an ester derived from glycerol and three fatty acids. Triglycerides are the main constituents of body fat in humans and other animals, as well as vegetable fat. They are also present in the blood to enable the bidirectional transference of adipose fat and blood glucose from the liver, and are a major component of human skin oils (Wikipedia). De novo biosynthesis of triglycerides is also known as the phosphatidic acid pathway, and it is mainly associated with the liver and adipose tissue. All membrane-localized enzymes are coloured dark green in the image. First, dihydroxyacetone phosphate (or glycerone phosphate) from glycolysis is used by the cytosolic enzyme glycerol-3-phosphate dehydrogenase [NAD(+)] to synthesize sn-glycerol 3-phosphate. Second, the mitochondrial outer membrane enzyme glycerol-3-phosphate acyltransferase esterifies an acyl-group to the sn-1 position of sn-glycerol 3-phosphate to form 1-acyl-sn-glycerol 3-phosphate (lysophosphatidic acid or LPA). The next three steps are localized to the endoplasmic reticulum membrane. The enzyme 1-acyl-sn-glycerol-3-phosphate acyltransferase converts LPA into phosphatidic acid (1,2-diacyl-sn-glycerol 3-phosphate) by esterifying an acyl-group to the sn-2 position of the glycerol backbone. Next, magnesium-dependent phosphatidate phosphatase catalyzes the conversion of phosphatidic acid into diacylglycerol. Last, the enzyme diacylglycerol O-acyltransferase synthesizes triacylglycerol from diacylglycerol and a fatty acyl-CoA.

References:
PMID 8944226